sedoheptulose bisphosphate bypass in an organism or community that the file does not name
Subsystem of GCA_029023865.1 (dienerlab/2026_strain_course), a genome-scale metabolic model of an organism or community that the file does not name. It holds 5 reactions and 2 genes.

- D-fructose-1,6-bisphosphate <=> Glycerone-phosphate + Glyceraldehyde3-phosphate in the cytosol. D-fructose-1,6-bisphosphate D-glyceraldehyde-3-phosphate-lyase (glycerone-phosphate-forming) (EC 4.1.2.13), encoded by CP118969_1_2120.
- Sedoheptulose 1,7-bisphosphate <=> D-Erythrose4-phosphate + Glycerone-phosphate in the cytosol. Sedoheptulose 1,7-bisphosphate D-glyceraldehyde-3-phosphate-lyase (EC 4.1.2.13), encoded by CP118969_1_2120.
- D-fructose-1-phosphate <=> Glycerone-phosphate + D-Glyceraldehyde in the cytosol. D-Fructose 1-phosphate D-glyceraldehyde-3-phosphate-lyase (EC 4.1.2.13), encoded by CP118969_1_2120.
- 1,6-di-O-phosphonato-beta-D-fructofuranose <=> Glycerone-phosphate + Glyceraldehyde3-phosphate in the cytosol. beta-D-fructose-1,6-bisphosphate D-glyceraldehyde-3-phosphate-lyase (glycerone-phosphate-forming) (EC 4.1.2.13), encoded by CP118969_1_2120.
- ATP + Sedoheptulose7-phosphate => H+ + ADP + Sedoheptulose 1,7-bisphosphate in the cytosol. ATP:Sedoheptulose 7-phosphate 1-phosphotransferase (EC 2.7.1.11), encoded by CP118969_1_1425.

Genes: CP118969_1_2120, CP118969_1_1425